Biosynthesis of secondary metabolites - Calothrix sp. PCC 7507 (part 3 of 3)
KEGG pathway calo01110
Organism: Calothrix sp. PCC 7507 (Prokaryotes > Bacteria > Cyanobacteriota > Calothrix)
Derived from the reference map by orthology, which does not show that the pathway is active here.

[Further reactions]
  L-Proline <=> (S)-1-Pyrroline-5-carboxylate. L-Proline + Quinone <=> (S)-1-Pyrroline-5-carboxylate + Hydroquinone (R01253, EC 1.5.5.2). Catalysed by RHH-type transcriptional regulator, proline utilization regulon repressor / proline dehydrogenase / delta 1-pyrroline-5-carboxylate dehydrogenase: Cal7507_2206.
  ATP + Glycerol <=> ADP + sn-Glycerol 3-phosphate (R00847, EC 2.7.1.30). Catalysed by glycerol kinase: Cal7507_5486.
  Links 1-Acylglycerol and Glycerol. 1-Acylglycerol + H2O <=> Glycerol + Fatty acid (R01351, EC 3.1.1.23). Catalysed by acylglycerol lipase: Cal7507_3189.
  Links D-Glyceraldehyde and D-Glycerate. D-Glyceraldehyde + NAD+ + H2O <=> D-Glycerate + NADH + H+ (R01752, EC 1.2.1.3). Catalysed by aldehyde dehydrogenase (NAD+): Cal7507_4832.
  Links Triacylglycerol and 1,2-Diacyl-sn-glycerol. Triacylglycerol + H2O <=> 1,2-Diacyl-sn-glycerol + Fatty acid (R02250, EC 3.1.1.3). Catalysed by triacylglycerol lipase: Cal7507_2019.
  Phosphatidate <=> CDP-diacylglycerol. CTP + Phosphatidate <=> Diphosphate + CDP-diacylglycerol (R01799, EC 2.7.7.41). Catalysed by phosphatidate cytidylyltransferase: Cal7507_0832.
  Phosphatidate <=> 1-Acyl-sn-glycerol 3-phosphate. Phosphatidate + CoA <=> 1-Acyl-sn-glycerol 3-phosphate + Acyl-CoA (R02241, EC 2.3.1.51). Catalysed by 1-acyl-sn-glycerol-3-phosphate acyltransferase: Cal7507_3262.
  1,2-Diacyl-sn-glycerol <=> Phosphatidate. ATP + 1,2-Diacyl-sn-glycerol <=> ADP + Phosphatidate (R02240, EC 2.7.1.107). Catalysed by diacylglycerol kinase (ATP): Cal7507_5928.
  Links Triacylglycerol and 1,2-Diacyl-sn-glycerol. Triacylglycerol + CoA <=> 1,2-Diacyl-sn-glycerol + Acyl-CoA (R02251, EC 2.3.1.20). Catalysed by diacylglycerol/phytol O-acyltransferase: Cal7507_5506.
  Links 1,2-Diacyl-sn-glycerol and Sulfoquinovosyldiacylglycerol. UDP-6-sulfoquinovose + 1,2-Diacyl-sn-glycerol <=> Sulfoquinovosyldiacylglycerol + UDP (R06867). Catalysed by sulfoquinovosyltransferase: Cal7507_3591.
  ADP <=> ATP. ATP + NDP <=> ADP + Nucleoside triphosphate (R00331, EC 2.7.4.6). Catalysed by nucleoside-diphosphate kinase: Cal7507_3021.
  L-Glutamate 5-semialdehyde <=> L-Glutamyl 5-phosphate. L-Glutamate 5-semialdehyde + Orthophosphate + NADP+ <=> L-Glutamyl 5-phosphate + NADPH + H+ (R03313, EC 1.2.1.41). Catalysed by glutamate-5-semialdehyde dehydrogenase: Cal7507_0460, Cal7507_2585.
  N-Acetyl-L-glutamate 5-semialdehyde <=> N-Acetyl-L-glutamate 5-phosphate. N-Acetyl-L-glutamate 5-semialdehyde + Orthophosphate + NADP+ <=> N-Acetyl-L-glutamate 5-phosphate + NADPH + H+ (R03443, EC 1.2.1.38). Catalysed by N-acetyl-gamma-glutamyl-phosphate reductase: Cal7507_2131, Cal7507_2641.
  N-Methylputrescine <=> 1-Methylpyrrolinium. N-Methylputrescine + Oxygen + H+ <=> 1-Methylpyrrolinium + Hydrogen peroxide + Ammonia (R04027, EC 1.4.3.21). Catalysed by primary-amine oxidase: Cal7507_4635.
  L-Ornithine <=> L-Proline. L-Ornithine <=> L-Proline + Ammonia (R00671, EC 4.3.1.12). Catalysed by arginine dihydrolase / ornithine cyclodeaminase: Cal7507_5398.
  sn-Glycerol 3-phosphate <=> Glycerone phosphate. sn-Glycerol 3-phosphate + NAD+ <=> Glycerone phosphate + NADH + H+ (R00842, EC 1.1.1.94). Catalysed by glycerol-3-phosphate dehydrogenase (NAD(P)+): Cal7507_3119.
  sn-Glycerol 3-phosphate <=> Glycerone phosphate. sn-Glycerol 3-phosphate + NADP+ <=> Glycerone phosphate + NADPH + H+ (R00844, EC 1.1.1.94). Catalysed by glycerol-3-phosphate dehydrogenase (NAD(P)+): Cal7507_3119.
  sn-Glycerol 3-phosphate <=> 1-Acyl-sn-glycerol 3-phosphate. Acyl phosphate + sn-Glycerol 3-phosphate <=> 1-Acyl-sn-glycerol 3-phosphate + Orthophosphate (R12241, EC 2.3.1.275). Catalysed by acyl phosphate:glycerol-3-phosphate acyltransferase: Cal7507_5684.
  D-Ribulose 5-phosphate <=> D-Xylulose 5-phosphate (R01529, EC 5.1.3.1). Catalysed by ribulose-phosphate 3-epimerase: Cal7507_3969.
  2-Polyprenyl-6-methoxyphenol <=> 2-Polyprenyl-6-methoxy-1,4-benzoquinone. 2-Polyprenyl-6-methoxyphenol + Oxygen <=> 2-Polyprenyl-6-methoxy-1,4-benzoquinone + H2O (R08773, EC 1.14.13.-). Catalysed by 2-octaprenyl-6-methoxyphenol hydroxylase: Cal7507_1835.
  D-Fructose 1,6-bisphosphate <=> Glycerone phosphate + D-Glyceraldehyde 3-phosphate (R01068, EC 4.1.2.13). Catalysed by fructose-bisphosphate aldolase, class II: Cal7507_0397; fructose-bisphosphate aldolase, class I: Cal7507_5192.
  D-Glyceraldehyde 3-phosphate <=> Glycerone phosphate (R01015, EC 5.3.1.1). Catalysed by triosephosphate isomerase (TIM): Cal7507_2637.
  D-Glyceraldehyde 3-phosphate <=> 3-Phospho-D-glyceroyl phosphate. D-Glyceraldehyde 3-phosphate + Orthophosphate + NAD+ <=> 3-Phospho-D-glyceroyl phosphate + NADH + H+ (R01061, EC 1.2.1.12, 1.2.1.59). Catalysed by glyceraldehyde 3-phosphate dehydrogenase (phosphorylating): Cal7507_2852; glyceraldehyde-3-phosphate dehydrogenase (NAD(P)+) (phosphorylating): Cal7507_0037.
  D-Glyceraldehyde 3-phosphate <=> 3-Phospho-D-glyceroyl phosphate. D-Glyceraldehyde 3-phosphate + Orthophosphate + NADP+ <=> 3-Phospho-D-glyceroyl phosphate + NADPH + H+ (R01063, EC 1.2.1.59). Catalysed by glyceraldehyde-3-phosphate dehydrogenase (NAD(P)+) (phosphorylating): Cal7507_0037.
  D-Glyceraldehyde 3-phosphate + D-Fructose 6-phosphate <=> D-Erythrose 4-phosphate + D-Xylulose 5-phosphate. D-Fructose 6-phosphate + D-Glyceraldehyde 3-phosphate <=> D-Erythrose 4-phosphate + D-Xylulose 5-phosphate (R01067, EC 2.2.1.1). Catalysed by transketolase: Cal7507_2455, Cal7507_5112.
  D-Glyceraldehyde 3-phosphate + Sedoheptulose 7-phosphate <=> D-Xylulose 5-phosphate + D-Ribose 5-phosphate. Sedoheptulose 7-phosphate + D-Glyceraldehyde 3-phosphate <=> D-Ribose 5-phosphate + D-Xylulose 5-phosphate (R01641, EC 2.2.1.1). Catalysed by transketolase: Cal7507_2455, Cal7507_5112.
  D-Ribose 5-phosphate <=> 5-Phospho-alpha-D-ribose 1-diphosphate. ATP + D-Ribose 5-phosphate <=> AMP + 5-Phospho-alpha-D-ribose 1-diphosphate (R01049, EC 2.7.6.1). Catalysed by ribose-phosphate pyrophosphokinase: Cal7507_1994.
  D-Ribose 5-phosphate <=> D-Ribulose 5-phosphate (R01056, EC 5.3.1.6). Catalysed by ribose 5-phosphate isomerase A: Cal7507_1861.
  D-Glyceraldehyde 3-phosphate + Sedoheptulose 7-phosphate <=> D-Erythrose 4-phosphate + D-Fructose 6-phosphate. Sedoheptulose 7-phosphate + D-Glyceraldehyde 3-phosphate <=> D-Erythrose 4-phosphate + D-Fructose 6-phosphate (R08575, EC 2.2.1.2). Catalysed by transaldolase: Cal7507_1038, Cal7507_2853, Cal7507_4559.
  D-Fructose 6-phosphate <=> D-Fructose 1,6-bisphosphate. D-Fructose 1,6-bisphosphate + H2O <=> D-Fructose 6-phosphate + Orthophosphate (R00762, EC 3.1.3.11). Catalysed by fructose-1,6-bisphosphatase I: Cal7507_4558; fructose-1,6-bisphosphatase II / sedoheptulose-1,7-bisphosphatase: Cal7507_1915.
  L-2-Aminoadipate <=> 2-Oxoadipate. L-2-Aminoadipate + 2-Oxoglutarate <=> 2-Oxoadipate + L-Glutamate (R01939, EC 2.6.1.39). Catalysed by 2-aminoadipate transaminase: Cal7507_2335.
  2-Oxoadipate <=> Glutaryl-CoA. 2-Oxoadipate + CoA + NAD+ <=> Glutaryl-CoA + CO2 + NADH + H+ (R01933, EC 1.2.1.-). Catalysed by dihydrolipoyl dehydrogenase: Cal7507_5463.
  Cephalosporin C <=> (7R)-7-(5-Carboxy-5-oxopentanoyl)aminocephalosporinate. Cephalosporin C + H2O + Oxygen <=> (7R)-7-(5-Carboxy-5-oxopentanoyl)aminocephalosporinate + Ammonia + Hydrogen peroxide (R07400, EC 1.4.3.3). Catalysed by D-amino-acid oxidase: Cal7507_5135.
  Indole <=> L-Tryptophan. L-Serine + Indole <=> L-Tryptophan + H2O (R00674, EC 4.2.1.20). Catalysed by tryptophan synthase alpha chain: Cal7507_1538; tryptophan synthase beta chain: Cal7507_5438.
  Urea <=> Urea-1-carboxylate. ATP + Urea + HCO3- <=> ADP + Orthophosphate + Urea-1-carboxylate (R00774, EC 6.3.4.6). Catalysed by urea/guanidine carboxylase: Cal7507_4155.
  L-Arginine <=> Agmatine. L-Arginine <=> Agmatine + CO2 (R00566, EC 4.1.1.19). Catalysed by arginine decarboxylase: Cal7507_3020.
  Agmatine <=> Putrescine. Agmatine + H2O <=> Putrescine + Urea (R01157, EC 3.5.3.11). Catalysed by agmatinase: Cal7507_5125.
  Isocitrate <=> Oxalosuccinate. Isocitrate + NADP+ <=> Oxalosuccinate + NADPH + H+ (R01899, EC 1.1.1.42). Catalysed by isocitrate dehydrogenase: Cal7507_6116.
  Oxalosuccinate <=> 2-Oxoglutarate. Oxalosuccinate <=> 2-Oxoglutarate + CO2 (R00268, EC 1.1.1.42). Catalysed by isocitrate dehydrogenase: Cal7507_6116.
  alpha-D-Glucose 6-phosphate <=> beta-D-Glucose 6-phosphate (R02739, EC 5.3.1.9). Catalysed by glucose-6-phosphate isomerase: Cal7507_0802.
  beta-D-Glucose 6-phosphate <=> D-Glucono-1,5-lactone 6-phosphate. beta-D-Glucose 6-phosphate + NADP+ <=> D-Glucono-1,5-lactone 6-phosphate + NADPH + H+ (R02736, EC 1.1.1.363, 1.1.1.49). Catalysed by glucose-6-phosphate 1-dehydrogenase: Cal7507_4560.
  D-Glucono-1,5-lactone 6-phosphate <=> 6-Phospho-D-gluconate. D-Glucono-1,5-lactone 6-phosphate + H2O <=> 6-Phospho-D-gluconate (R02035, EC 3.1.1.31). Catalysed by 6-phosphogluconolactonase: Cal7507_0219.
  6-Phospho-D-gluconate <=> D-Ribulose 5-phosphate. 6-Phospho-D-gluconate + NADP+ <=> D-Ribulose 5-phosphate + CO2 + NADPH + H+ (R01528, EC 1.1.1.44). Catalysed by 6-phosphogluconate dehydrogenase: Cal7507_4692.
  6-Phospho-D-gluconate <=> D-Ribulose 5-phosphate. 6-Phospho-D-gluconate + NAD+ <=> D-Ribulose 5-phosphate + CO2 + NADH + H+ (R10221, EC 1.1.1.343). Catalysed by 6-phosphogluconate dehydrogenase: Cal7507_4692.
  beta-D-Glucose 6-phosphate <=> D-Glucono-1,5-lactone 6-phosphate. beta-D-Glucose 6-phosphate + NAD+ <=> D-Glucono-1,5-lactone 6-phosphate + NADH + H+ (R10907, EC 1.1.1.363). Catalysed by glucose-6-phosphate 1-dehydrogenase: Cal7507_4560.
  alpha-D-Glucose 6-phosphate <=> beta-D-Fructose 6-phosphate (R02740, EC 5.3.1.9). Catalysed by glucose-6-phosphate isomerase: Cal7507_0802.
  alpha-D-Glucose 6-phosphate <=> D-Fructose 6-phosphate (R13199, EC 5.3.1.9). Catalysed by glucose-6-phosphate isomerase: Cal7507_0802.
  D-Glucose 6-phosphate <=> D-Glucose. ATP + D-Glucose <=> ADP + D-Glucose 6-phosphate (R00299, EC 2.7.1.2). Catalysed by glucokinase: Cal7507_2012; glucokinase: Cal7507_0693, Cal7507_5327.
  D-Gluconic acid <=> 6-Phospho-D-gluconate. ATP + D-Gluconic acid <=> ADP + 6-Phospho-D-gluconate (R01737, EC 2.7.1.12). Catalysed by gluconokinase: Cal7507_2484.
  D-Glucose 6-phosphate <=> D-Fructose 6-phosphate (R00771, EC 5.3.1.9). Catalysed by glucose-6-phosphate isomerase: Cal7507_0802.
  1D-myo-Inositol 3-phosphate <=> myo-Inositol. 1D-myo-Inositol 3-phosphate + H2O <=> myo-Inositol + Orthophosphate (R01187, EC 3.1.3.25). Catalysed by myo-inositol-1(or 4)-monophosphatase: Cal7507_4931, Cal7507_5250.
  Starch <=> D-Glucose 1-phosphate. Starch + Orthophosphate <=> Amylose + D-Glucose 1-phosphate (R02111, EC 2.4.1.1). Catalysed by glycogen phosphorylase: Cal7507_1815; 4-alpha-glucanotransferase: Cal7507_0836.
  Starch <=> Maltose + Dextrin. Starch <=> Dextrin + Maltose (R02112, EC 3.2.1.1, 3.2.1.133). Catalysed by alpha-amylase: Cal7507_2719, Cal7507_4106; cyclomaltodextrinase / maltogenic alpha-amylase / neopullulanase: Cal7507_3006.
  Maltodextrin <=> Maltose. Maltodextrin + H2O <=> Maltose (R11262, EC 3.2.1.1, 3.2.1.133). Catalysed by alpha-amylase: Cal7507_2719, Cal7507_4106; cyclomaltodextrinase / maltogenic alpha-amylase / neopullulanase: Cal7507_3006.
  L-Homoserine <=> O-Succinyl-L-homoserine. Succinyl-CoA + L-Homoserine <=> CoA + O-Succinyl-L-homoserine (R01777, EC 2.3.1.46). Catalysed by homoserine O-acetyltransferase/O-succinyltransferase: Cal7507_2345.
  Succinate <=> Succinyl-CoA. ATP + Succinate + CoA <=> ADP + Orthophosphate + Succinyl-CoA (R00405, EC 6.2.1.5). Catalysed by succinyl-CoA synthetase alpha subunit: Cal7507_2577; succinyl-CoA synthetase beta subunit: Cal7507_2576.
  Succinate <=> Fumarate. Quinone + Succinate <=> Hydroquinone + Fumarate (R02164, EC 1.3.5.1). Catalysed by succinate dehydrogenase flavoprotein subunit: Cal7507_2832; succinate dehydrogenase cytochrome b subunit: Cal7507_5115.
  L-Threonine <=> Glycine. L-Threonine <=> Glycine + Acetaldehyde (R00751, EC 4.1.2.48). Catalysed by threonine aldolase: Cal7507_0774.
  L-Threonine <=> 2-Oxobutanoate. L-Threonine <=> 2-Oxobutanoate + Ammonia (R00996, EC 4.3.1.19). Catalysed by threonine dehydratase: Cal7507_5131.
  gamma-Carotene <=> Chlorobactene. gamma-Carotene + 2 Acceptor <=> Chlorobactene + 2 Reduced acceptor (R07541, EC 1.3.99.39). Catalysed by carotenoid phi-ring synthase / carotenoid chi-ring synthase: Cal7507_2669.
  (2'S)-Deoxymyxol 2'-alpha-L-fucoside <=> (3R,2'S)-Myxol 2'-alpha-L-fucoside (R07556, EC 1.14.13.-). Catalysed by beta-carotene hydroxylase: Cal7507_5305.
  (3R,2'S)-Myxol 2'-alpha-L-fucoside <=> (3S,2'S)-4-Ketomyxol 2'-alpha-L-fucoside. (3R,2'S)-Myxol 2'-alpha-L-fucoside + 2 Reduced acceptor + 2 Oxygen <=> (3S,2'S)-4-Ketomyxol 2'-alpha-L-fucoside + 2 Acceptor + 3 H2O (R07557, EC 1.14.99.64). Catalysed by beta-carotene/zeaxanthin 4-ketolase: Cal7507_3244.
  Geranyl diphosphate <=> all-trans-Nonaprenyl diphosphate. Geranyl diphosphate + 7 Isopentenyl diphosphate <=> all-trans-Nonaprenyl diphosphate + 7 Diphosphate (R09250, EC 2.5.1.84). Catalysed by all-trans-nonaprenyl-diphosphate synthase: Cal7507_0890.
  beta-Carotene <=> Echinenone (R12179). Catalysed by beta-carotene ketolase (CrtO type): Cal7507_3767.
  Links Echinenone and 3'-Hydroxyechinenone. Echinenone + 2 Reduced ferredoxin + H+ + Oxygen <=> 3'-Hydroxyechinenone + 2 Oxidized ferredoxin + H2O (R07561, EC 1.14.13.-). Catalysed by beta-carotene hydroxylase: Cal7507_5305.
  Links 3'-Hydroxyechinenone and Phoenicoxanthin. 3'-Hydroxyechinenone + 2 Reduced acceptor + 2 Oxygen <=> Phoenicoxanthin + 2 Acceptor + 3 H2O (R07566, EC 1.14.99.64). Catalysed by beta-carotene/zeaxanthin 4-ketolase: Cal7507_3244.
  Adonixanthin <=> Astaxanthin. Adonixanthin + 2 Reduced acceptor + 2 Oxygen <=> Astaxanthin + 2 Acceptor + 3 H2O (R07573, EC 1.14.99.64). Catalysed by beta-carotene/zeaxanthin 4-ketolase: Cal7507_3244.
  3-Hydroxyechinenone <=> Phoenicoxanthin. 3-Hydroxyechinenone + 2 Reduced acceptor + 2 Oxygen <=> Phoenicoxanthin + 2 Acceptor + 3 H2O (R07567, EC 1.14.99.63). Catalysed by beta-carotene/zeaxanthin 4-ketolase: Cal7507_3244.
  Echinenone <=> Canthaxanthin (R12180). Catalysed by beta-carotene ketolase (CrtO type): Cal7507_3767.
  Zeaxanthin <=> Adonixanthin. Zeaxanthin + 2 Reduced acceptor + 2 Oxygen <=> Adonixanthin + 2 Acceptor + 3 H2O (R07571, EC 1.14.99.64). Catalysed by beta-carotene/zeaxanthin 4-ketolase: Cal7507_3244.
  Zeaxanthin <=> Zeaxanthin diglucoside. Zeaxanthin + 2 UDP-glucose <=> Zeaxanthin diglucoside + 2 UDP (R07574, EC 2.4.1.276). Catalysed by zeaxanthin glucosyltransferase: Cal7507_2658.
  Links beta-Cryptoxanthin and 3'-Hydroxyechinenone. beta-Cryptoxanthin + 2 Reduced acceptor + 2 Oxygen <=> 3'-Hydroxyechinenone + 2 Acceptor + 3 H2O (R07564, EC 1.14.99.63). Catalysed by beta-carotene/zeaxanthin 4-ketolase: Cal7507_3244.
  beta-Cryptoxanthin <=> 3-Hydroxyechinenone. beta-Cryptoxanthin + 2 Reduced acceptor + 2 Oxygen <=> 3-Hydroxyechinenone + 2 Acceptor + 3 H2O (R07565, EC 1.14.99.64). Catalysed by beta-carotene/zeaxanthin 4-ketolase: Cal7507_3244.
  Penicillin <=> 6-Aminopenicillanate. Penicillin + H2O <=> Carboxylate + 6-Aminopenicillanate (R02170, EC 3.5.1.11). Catalysed by penicillin G amidase: Cal7507_2274.
  Penicillin <=> Penicilloic acid. Penicillin + H2O <=> Penicilloic acid (R06363, EC 3.5.2.6). Catalysed by beta-lactamase class A: Cal7507_1592, Cal7507_2270, Cal7507_4159.
  Fe-coproporphyrin III <=> Coproporphyrin III. Fe-coproporphyrin III + 2 H+ <=> Coproporphyrin III + Fe2+ (R11329, EC 4.99.1.9). Catalysed by protoporphyrin/coproporphyrin ferrochelatase: Cal7507_4347, Cal7507_5082.
  Aminofructose 6-phosphate <=> Iminoerythrose 4-phosphate. Aminofructose 6-phosphate + D-Ribose 5-phosphate <=> Iminoerythrose 4-phosphate + Sedoheptulose 7-phosphate (R06590, EC 2.2.1.1). Catalysed by transketolase: Cal7507_2455, Cal7507_5112.
  Cadaverine <=> 5-Aminopentanal. Cadaverine + H2O + Oxygen <=> 5-Aminopentanal + Ammonia + Hydrogen peroxide (R06740, EC 1.4.3.21). Catalysed by primary-amine oxidase: Cal7507_4635.
  AMP <=> ADP. ATP + AMP <=> 2 ADP (R00127, EC 2.7.4.3). Catalysed by adenylate kinase: Cal7507_0217, Cal7507_3502.
  IMP <=> 1-(5'-Phosphoribosyl)-5-formamido-4-imidazolecarboxamide. IMP + H2O <=> 1-(5'-Phosphoribosyl)-5-formamido-4-imidazolecarboxamide (R01127, EC 3.5.4.10). Catalysed by phosphoribosylaminoimidazolecarboxamide formyltransferase / IMP cyclohydrolase: Cal7507_1466.
  IMP <=> Xanthosine 5'-phosphate. IMP + NAD+ + H2O <=> Xanthosine 5'-phosphate + NADH + H+ (R01130, EC 1.1.1.205). Catalysed by IMP dehydrogenase: Cal7507_6061.
  Xanthosine 5'-phosphate <=> Xanthosine. Xanthosine 5'-phosphate + H2O <=> Xanthosine + Orthophosphate (R02719, EC 3.1.3.5). Catalysed by 5'/3'-nucleotidase: Cal7507_2734, Cal7507_3437.
  L-Asparagine <=> L-Aspartate. L-Asparagine + H2O <=> L-Aspartate + Ammonia (R00485, EC 3.5.1.1). Catalysed by L-asparaginase: Cal7507_3550; L-asparaginase / beta-aspartyl-peptidase: Cal7507_4780.
  Sulfate <=> Adenylyl sulfate. ATP + Sulfate <=> Diphosphate + Adenylyl sulfate (R00529, EC 2.7.7.4). Catalysed by sulfate adenylyltransferase: Cal7507_2827.
  L-Asparagine <=> L-Aspartate. ATP + L-Aspartate + L-Glutamine + H2O <=> AMP + Diphosphate + L-Asparagine + L-Glutamate (R00578, EC 6.3.5.4). Catalysed by asparagine synthase (glutamine-hydrolysing): Cal7507_3830.
  Ethanol <=> Acetaldehyde. Ethanol + NADP+ <=> Acetaldehyde + NADPH + H+ (R00746, EC 1.1.1.2). Catalysed by alcohol dehydrogenase (NADP+): Cal7507_5543.
  Ethanol <=> Acetaldehyde. Ethanol + NAD+ <=> Acetaldehyde + NADH + H+ (R00754, EC 1.1.1.1). Catalysed by S-(hydroxymethyl)glutathione dehydrogenase / alcohol dehydrogenase: Cal7507_2793; acetaldehyde dehydrogenase / alcohol dehydrogenase: Cal7507_3911.
  5-Phosphoribosylamine <=> 5-Phospho-alpha-D-ribose 1-diphosphate. 5-Phosphoribosylamine + Diphosphate + L-Glutamate <=> L-Glutamine + 5-Phospho-alpha-D-ribose 1-diphosphate + H2O (R01072, EC 2.4.2.14). Catalysed by amidophosphoribosyltransferase: Cal7507_4811.
  beta-D-Glucose <=> beta-D-Glucose 6-phosphate. ATP + beta-D-Glucose <=> ADP + beta-D-Glucose 6-phosphate (R01600, EC 2.7.1.2). Catalysed by glucokinase: Cal7507_2012; glucokinase: Cal7507_0693, Cal7507_5327.
  beta-D-Glucose <=> beta-D-Glucose 6-phosphate. Polyphosphate + beta-D-Glucose <=> Polyphosphate + beta-D-Glucose 6-phosphate (R02187, EC 2.7.1.63). Catalysed by polyphosphate glucokinase: Cal7507_3945.
  alpha-D-Glucose <=> alpha-D-Glucose 6-phosphate. ATP + alpha-D-Glucose <=> ADP + alpha-D-Glucose 6-phosphate (R01786, EC 2.7.1.2). Catalysed by glucokinase: Cal7507_2012; glucokinase: Cal7507_0693, Cal7507_5327.
  alpha-D-Glucose <=> alpha-D-Glucose 6-phosphate. Polyphosphate + alpha-D-Glucose <=> Polyphosphate + alpha-D-Glucose 6-phosphate (R02189, EC 2.7.1.63). Catalysed by polyphosphate glucokinase: Cal7507_3945.
  N-Acetylornithine <=> N-Acetyl-L-glutamate 5-semialdehyde. N-Acetylornithine + 2-Oxoglutarate <=> N-Acetyl-L-glutamate 5-semialdehyde + L-Glutamate (R02283, EC 2.6.1.11). Catalysed by acetylornithine/N-succinyldiaminopimelate aminotransferase: Cal7507_0854.
  Bilirubin <=> Biliverdin. Bilirubin + NAD+ <=> Biliverdin + NADH + H+ (R02391, EC 1.3.1.24). Catalysed by biliverdin reductase: Cal7507_5868.
  Bilirubin <=> Biliverdin. Bilirubin + NADP+ <=> Biliverdin + NADPH + H+ (R02393, EC 1.3.1.24). Catalysed by biliverdin reductase: Cal7507_5868.
  5-Phosphoribosylamine <=> 5'-Phosphoribosylglycinamide. ATP + 5-Phosphoribosylamine + Glycine <=> ADP + Orthophosphate + 5'-Phosphoribosylglycinamide (R04144, EC 6.3.4.13). Catalysed by phosphoribosylamine---glycine ligase: Cal7507_2277.
  5'-Phosphoribosylglycinamide <=> 5'-Phosphoribosyl-N-formylglycinamide. 10-Formyltetrahydrofolate + 5'-Phosphoribosylglycinamide <=> Tetrahydrofolate + 5'-Phosphoribosyl-N-formylglycinamide (R04325, EC 2.1.2.2). Catalysed by phosphoribosylglycinamide formyltransferase 1: Cal7507_4085.
  5'-Phosphoribosyl-N-formylglycinamide <=> 2-(Formamido)-N1-(5'-phosphoribosyl)acetamidine. ATP + 5'-Phosphoribosyl-N-formylglycinamide + L-Glutamine + H2O <=> ADP + Orthophosphate + 2-(Formamido)-N1-(5'-phosphoribosyl)acetamidine + L-Glutamate (R04463, EC 6.3.5.3). Catalysed by phosphoribosylformylglycinamidine synthase subunit PurS: Cal7507_3538; phosphoribosylformylglycinamidine synthase subunit PurQ / glutaminase: Cal7507_3537; phosphoribosylformylglycinamidine synthase subunit PurL: Cal7507_4812.
  2-(Formamido)-N1-(5'-phosphoribosyl)acetamidine <=> Aminoimidazole ribotide. ATP + 2-(Formamido)-N1-(5'-phosphoribosyl)acetamidine <=> ADP + Orthophosphate + Aminoimidazole ribotide (R04208, EC 6.3.3.1). Catalysed by phosphoribosylformylglycinamidine cyclo-ligase: Cal7507_0535.
  Aminoimidazole ribotide <=> 5-Carboxyamino-1-(5-phospho-D-ribosyl)imidazole. ATP + Aminoimidazole ribotide + HCO3- <=> ADP + Orthophosphate + 5-Carboxyamino-1-(5-phospho-D-ribosyl)imidazole (R07404, EC 6.3.4.18). Catalysed by 5-(carboxyamino)imidazole ribonucleotide synthase: Cal7507_0769.
  5-Carboxyamino-1-(5-phospho-D-ribosyl)imidazole <=> 1-(5-Phospho-D-ribosyl)-5-amino-4-imidazolecarboxylate (R07405, EC 5.4.99.18). Catalysed by 5-(carboxyamino)imidazole ribonucleotide mutase: Cal7507_3285.
  1-(5-Phospho-D-ribosyl)-5-amino-4-imidazolecarboxylate <=> 1-(5'-Phosphoribosyl)-5-amino-4-(N-succinocarboxamide)-imidazole. ATP + 1-(5-Phospho-D-ribosyl)-5-amino-4-imidazolecarboxylate + L-Aspartate <=> ADP + Orthophosphate + 1-(5'-Phosphoribosyl)-5-amino-4-(N-succinocarboxamide)-imidazole (R04591, EC 6.3.2.6). Catalysed by phosphoribosylaminoimidazole-succinocarboxamide synthase: Cal7507_3588.
  1-(5'-Phosphoribosyl)-5-amino-4-(N-succinocarboxamide)-imidazole <=> 1-(5'-Phosphoribosyl)-5-amino-4-imidazolecarboxamide. 1-(5'-Phosphoribosyl)-5-amino-4-(N-succinocarboxamide)-imidazole <=> Fumarate + 1-(5'-Phosphoribosyl)-5-amino-4-imidazolecarboxamide (R04559, EC 4.3.2.2). Catalysed by adenylosuccinate lyase: Cal7507_5079.
  1-(5'-Phosphoribosyl)-5-amino-4-imidazolecarboxamide <=> 1-(5'-Phosphoribosyl)-5-formamido-4-imidazolecarboxamide. 10-Formyltetrahydrofolate + 1-(5'-Phosphoribosyl)-5-amino-4-imidazolecarboxamide <=> Tetrahydrofolate + 1-(5'-Phosphoribosyl)-5-formamido-4-imidazolecarboxamide (R04560, EC 2.1.2.3). Catalysed by phosphoribosylaminoimidazolecarboxamide formyltransferase / IMP cyclohydrolase: Cal7507_1466.
  5'-Phosphoribosylglycinamide <=> 5'-Phosphoribosyl-N-formylglycinamide. Formate + ATP + 5'-Phosphoribosylglycinamide <=> ADP + Orthophosphate + 5'-Phosphoribosyl-N-formylglycinamide (R06974, EC 6.3.1.21). Catalysed by phosphoribosylglycinamide formyltransferase 2: Cal7507_1595.
  Chlorophyllide <=> Protochlorophyllide. Chlorophyllide + NADP+ <=> Protochlorophyllide + NADPH + H+ (R03845, EC 1.3.1.33). Catalysed by protochlorophyllide reductase: Cal7507_0929.
  Chlorophyllide <=> Protochlorophyllide. Chlorophyllide + Oxidized ferredoxin + 2 ADP + 2 Orthophosphate <=> Protochlorophyllide + Reduced ferredoxin + 2 ATP + 2 H2O (R06282, EC 1.3.7.7). Catalysed by light-independent protochlorophyllide reductase subunit L: Cal7507_3533; light-independent protochlorophyllide reductase subunit N: Cal7507_3531; light-independent protochlorophyllide reductase subunit B: Cal7507_4592.
  Chlorophyllide <=> Chlorophyll a. Chlorophyllide + Phytyl diphosphate <=> Chlorophyll a + Diphosphate (R06284, EC 2.5.1.62). Catalysed by chlorophyll/bacteriochlorophyll a synthase: Cal7507_5244.
  Chlorophyllide b <=> Chlorophyll b. Chlorophyllide b + Phytyl diphosphate <=> Chlorophyll b + Diphosphate (R09067, EC 2.5.1.62). Catalysed by chlorophyll/bacteriochlorophyll a synthase: Cal7507_5244.
  Bacteriochlorophyllide a <=> Geranylgeranyl bacteriochlorophyllide a. Geranylgeranyl diphosphate + Bacteriochlorophyllide a <=> Geranylgeranyl bacteriochlorophyllide a + Diphosphate (R11514, EC 2.5.1.133). Catalysed by chlorophyll/bacteriochlorophyll a synthase: Cal7507_5244.
  Divinyl chlorophyllide a <=> Divinylprotochlorophyllide. Divinyl chlorophyllide a + NADP+ <=> Divinylprotochlorophyllide + NADPH + H+ (R06286, EC 1.3.1.33). Catalysed by protochlorophyllide reductase: Cal7507_0929.
  Diplopterol <=> Squalene. Squalene + H2O <=> Diplopterol (R07323, EC 4.2.1.129). Catalysed by squalene-hopene/tetraprenyl-beta-curcumene cyclase: Cal7507_0308.
  dTDP-6-deoxy-beta-L-talose <=> dTDP-L-rhamnose (R10279, EC 5.1.3.25). Catalysed by dTDP-L-rhamnose 4-epimerase: Cal7507_5285.
  Bacteriochlorophyll a <=> Geranylgeranyl bacteriochlorophyllide a. Bacteriochlorophyll a + 3 NADP+ <=> Geranylgeranyl bacteriochlorophyllide a + 3 NADPH + 3 H+ (R11226, EC 1.3.1.111). Catalysed by geranylgeranyl diphosphate/geranylgeranyl-bacteriochlorophyllide a reductase: Cal7507_0409.
  UDP-glucose <=> D-Glucose 1-phosphate. UTP + D-Glucose 1-phosphate <=> Diphosphate + UDP-glucose (R00289, EC 2.7.7.9). Catalysed by UTP--glucose-1-phosphate uridylyltransferase: Cal7507_5838; UTP---glucose-1-phosphate uridylyltransferase: Cal7507_3019.
  D-Fructose <=> D-Fructose 6-phosphate. ATP + D-Fructose <=> ADP + D-Fructose 6-phosphate (R00760, EC 2.7.1.4). Catalysed by fructokinase: Cal7507_2483.
  Sucrose 6'-phosphate <=> Sucrose. Sucrose 6'-phosphate + H2O <=> Sucrose + Orthophosphate (R00805, EC 3.1.3.24). Catalysed by sucrose-6-phosphatase: Cal7507_2549.
  Sucrose <=> D-Fructose. Sucrose + H2O <=> D-Fructose + D-Glucose (R00801, EC 3.2.1.26). Catalysed by beta-fructofuranosidase: Cal7507_6025.
  Sucrose <=> UDP-glucose. UDP-glucose + D-Fructose <=> UDP + Sucrose (R00806, EC 2.4.1.13). Catalysed by sucrose synthase: Cal7507_2215, Cal7507_5465.
  Links UDP-glucose and UDP-6-sulfoquinovose. UDP-glucose + Sulfite <=> UDP-6-sulfoquinovose + H2O (R05775, EC 3.13.1.1). Catalysed by UDP-sulfoquinovose synthase: Cal7507_3592.
  Prephytoene diphosphate <=> all-trans-Phytoene + Diphosphate (R07270, EC 2.5.1.32). Catalysed by 15-cis-phytoene synthase: Cal7507_3634.
  Enzyme N6-(dihydrolipoyl)lysine + NAD+ <=> Enzyme N6-(lipoyl)lysine + NADH + H+ (R07618, EC 1.8.1.4). Catalysed by dihydrolipoyl dehydrogenase: Cal7507_5463.
  5-Bromo-L-tryptophan + Oxygen <=> 5-Bromoskatole + Cyanide ion + CO2 + Hydrogen peroxide + H+ (R13634, EC 1.3.3.18). Catalysed by 5-bromoskatole synthase: Cal7507_4675.

[Other genes on the map]
  Cal7507_3259: phosphate:acyl-(acyl carrier protein) acyltransferase [K03621; EC 2.3.1.274]

[Modules complete in this genome]
  Lysine biosynthesis, DAP aminotransferase pathway, aspartate => lysine (M00527)
  Tocopherol/tocotorienol biosynthesis, homogentisate + phytyl/geranylgeranyl-PP => tocopherol/tocotorienol (M00112)
  Cysteine biosynthesis, serine => cysteine (M00021)
  Tryptophan biosynthesis, chorismate => tryptophan (M00023)
  C10-C20 isoprenoid biosynthesis, bacteria (M00364)
  Threonine biosynthesis, aspartate => homoserine => threonine (M00018)
  Heme biosynthesis, plants and bacteria, glutamate => heme (M00121)
  C5 isoprenoid biosynthesis, non-mevalonate pathway (M00096)
  Lycopene biosynthesis, geranylgeranyl-PP => lycopene (M00097)
  Leucine biosynthesis, 2-oxoisovalerate => 2-oxoisocaproate (M00432)
  dTDP-L-Rha biosynthesis, Glc-1P => dTDP-L-Rha (M00793)
  Phylloquinone biosynthesis, chorismate (+ phytyl-PP) => phylloquinol (M00932)
  Ornithine-ammonia cycle (M00978)
  Zeaxanthin biosynthesis, lycopene => beta-carotene => zeaxanthin (M01045)

[Related pathways]
  Glycolysis / Gluconeogenesis; Citrate cycle (TCA cycle); Pentose phosphate pathway; Ascorbate and aldarate metabolism; Steroid biosynthesis; Ubiquinone and other terpenoid-quinone biosynthesis; Arginine biosynthesis; Purine metabolism; Alanine, aspartate and glutamate metabolism; Glycine, serine and threonine metabolism; Monobactam biosynthesis; Cysteine and methionine metabolism; Valine, leucine and isoleucine degradation; Valine, leucine and isoleucine biosynthesis; Lysine biosynthesis; Penicillin and cephalosporin biosynthesis; Carbapenem biosynthesis; Histidine metabolism; Tryptophan metabolism; Phenylalanine, tyrosine and tryptophan biosynthesis; Novobiocin biosynthesis; Phosphonate and phosphinate metabolism; Cyanoamino acid metabolism; Starch and sucrose metabolism; Streptomycin biosynthesis; Polyketide sugar unit biosynthesis; Acarbose and validamycin biosynthesis; Glycerophospholipid metabolism; Glyoxylate and dicarboxylate metabolism; Butanoate metabolism; Riboflavin metabolism; Pantothenate and CoA biosynthesis; Porphyrin metabolism; Terpenoid backbone biosynthesis; Carotenoid biosynthesis; Sesquiterpenoid and triterpenoid biosynthesis; Biosynthesis of siderophore group nonribosomal peptides; Biosynthesis of vancomycin group antibiotics
